CMP-legionaminate biosynthesis I in an organism or community that the file does not name
Subsystem of ecoli_k12 (kshitijtandon/fisabio-gapseq-workshop), a genome-scale metabolic model of an organism or community that the file does not name. It holds 3 reactions and 2 genes.

reaction | equation | compartment | EC | gene rule | PMID
L-glutamine:D-fructose-6-phosphate isomerase (deaminating) | L-Glutamine + D-fructose-6-phosphate <-> L-Glutamate + D-Glucosamine phosphate | cytosol | 2.6.1.16, 5.3.1.19 | NP_418185.1 | -
L-glutamine:D-fructose-6-phosphate isomerase (deaminating) | L-Glutamine + 6-O-phosphonato-beta-D-fructofuranose <-> L-Glutamate + D-Glucosamine phosphate | cytosol | 2.6.1.16, 5.3.1.19 | NP_418185.1 | -
D-Glucosamine 1-phosphate 1,6-phosphomutase | D-Glucosamine1-phosphate <-> D-Glucosamine phosphate | cytosol | 5.4.2.10 | NP_417643.1 | -